Peptidoglycan biosynthesis in Slackia piriformis (metagenomic species pangenome msp_1634)
Subsystem of Gut microbiome atlas model msp_1634, a genome-scale metabolic model of Slackia piriformis (metagenomic species pangenome msp_1634). It holds 9 reactions.
The model file names no subsystems; reactions are grouped by the subsystem or pathway that their identifiers have in BiGG, VMH, KEGG or MetaCyc, so a group may be only a fragment of its pathway.

reaction | equation | compartment | EC | gene rule | PMID
UDP-N-acetylmuramoyl-L-alanyl-D-glutamate:L-lysine ligase | ATP + L-Lysine + UDP-N-acetylmuramoyl-L-alanyl-D-glutamate -> ADP + Phosphate + H+ + UDP-N-acetylmuramoyl-L-alanyl-D-glutamyl-L-lysine | cytosol | 6.3.2.7 | - | -
UDP-N-acetylmuramoyl-L-alanyl-D-glutamyl-L-lysine:alanyl-D-alanine | ATP + Ala-Ala + UDP-N-acetylmuramoyl-L-alanyl-D-glutamyl-L-lysine -> ADP + Phosphate + H+ + UDP-N-acetylmuramoyl-L-alanyl-D-glutamyl-L-lysyl-D-alanyl-D-alanine | cytosol | 6.3.2.10 | - | -
UDP-N-acetylmuramoyl-L-alanyl-D-glutamate:L-lysine ligase | ATP + L-Lysine + UDP-N-acetylmuramoyl-L-alanyl-D-glutamate -> ADP + Phosphate + H+ + UDP-N-acetylmuramoyl-L-alanyl-gamma-D-glutamyl-L-lysine | cytosol | 6.3.2.7 | - | -
UDP-N-acetylmuramoyl-L-alanyl-D-glutamyl-L-lysine:alanyl-D-alanine | ATP + Ala-Ala + UDP-N-acetylmuramoyl-L-alanyl-gamma-D-glutamyl-L-lysine -> ADP + Phosphate + H+ + UDPMurAc(oyl-L-Ala-D-gamma-Glu-L-Lys-D-Ala-D-Ala) | cytosol | 6.3.2.10 | - | -
UDPMurAc(oyl-L-Ala-D-gamma-Glu-L-Lys-D-Ala-D-Ala):undecaprenyl- | Undecaprenylphosphate + UDPMurAc(oyl-L-Ala-D-gamma-Glu-L-Lys-D-Ala-D-Ala) <-> UMP + MurAc(oyl-L-Ala-D-gamma-Glu-L-Lys-D-Ala-D-Ala)-diphospho- undecaprenol | cytosol | 2.7.8.13 | - | -
UDPMurAc(oyl-L-Ala-D-gamma-Glu-L-Lys-D-Ala-D-Ala):undecaprenyl- | Undecaprenylphosphate + UDP-N-acetylmuramoyl-L-alanyl-D-glutamyl-6-carboxy-L-lysyl-D-alanyl- D-alanine <-> UMP + Undecaprenyl-diphospho-N-acetylmuramoyl-L-alanyl-D-glutamyl-meso-2-6-diaminopimeloyl-D-alanyl-D-alanine | cytosol | 2.7.8.13 | - | -
UDP-N-acetylglucosamine-N-acetylmuramyl-(pentapeptide)pyrophosphoryl-undecaprenol N-acetylglucosamine transferase | UDP-N-acetylglucosamine + Undecaprenyl-diphospho-N-acetylmuramoyl-L-alanyl-D-glutamyl-meso-2-6-diaminopimeloyl-D-alanyl-D-alanine <-> UDP + Undecaprenyl-diphospho-N-acetylmuramoyl--N-acetylglucosamine-L-ala-D-glu-meso-2-6-diaminopimeloyl-D-ala-D-ala | cytosol | 2.4.1.227 | - | -
Undecaprenyl-diphospho-N-acetylmuramoyl-(N-acetylglucosamine)- | ATP + NH3 + Undecaprenyl-diphospho-N-acetylmuramoyl-(N-acetylglucosamine)-L-alanyl-gamma-D-glutamyl-L-lysyl-D-alanyl-D-alanine -> ADP + Phosphate + H+ + Undecaprenyl-diphospho-N-acetylmuramoyl-(N-acetylglucosamine)-L-alanyl-D-isoglutaminyl-L-lysyl-D-alanyl-D-alanine | cytosol | 6.3.1.2 | - | -
Undecaprenyl-diphosphate phosphohydrolase | H2O + Bactoprenyl diphosphate -> Phosphate + H+ + Undecaprenylphosphate | cytosol | 3.6.1.27 | - | -